Bifidobacterium_longum_subsp__infantis_ATCC_15697_=_JCM_1222_SEED_model (Waschina/gapseqEval): Ascorbate and aldarate metabolism
Organism: Bifidobacterium longum
3 reactions and 3 genes.
The model file names no subsystems; reactions are grouped by the subsystem or pathway that their identifiers have in BiGG, VMH, KEGG or MetaCyc, so a group may be only a fragment of its pathway.

- D-Mucic acid => H2O + 5-Dehydro-4-deoxy-D-glucarate in the cytosol_0. galactarate hydro lyase 5 dehydro 4 deoxy D glucarate forming (EC 4.2.1.42), encoded by fig|391904.5.peg.2405.
- Phosphate + H+ + GDP-L-galactose <=> GDP + L-Galactose 1-phosphate in the cytosol_0. rxn07493 (EC 2.7.7.-, 2.7.7.69), encoded by fig|391904.5.peg.2500.
- O2 + L-Galactono-1,4-lactone <=> H2O2 + L-Ascorbate + H+ in the cytosol_0. L-Galactono-1,4-lactone:oxygen 3-oxidoreductase (EC 1.3.3.12), encoded by fig|391904.5.peg.261.